SRR9274669.asm1 (Gibbons-Lab/2021_microbiome_course_data), a genome-scale metabolic model of an organism or community that the file does not name: subsystems with one or two reactions
The model file names no subsystems; reactions are grouped by the subsystem or pathway that their identifiers have in BiGG, VMH, KEGG or MetaCyc, so a group may be only a fragment of its pathway.

Alternate Carbon
1. 1,3-propanediol dehydrogenase (13PPDH2_1)
   H+ + L-Lactaldehyde + NADPH <=> 1,3-Propanediol + NADP+  (cytosol)
   Genes: k141_28_34

Pantothenate and CoA biosynthesis
1. 2-dehydropantoate formaldehyde-lyase (3-methyl-2-oxobutanoate-forming) (2DHPFALDL), EC 2.1.2.11, 4.1.2.12
   2-Dehydropantoate <=> 3-Methyl-2-oxobutanoate + Formaldehyde  (cytosol)
   Genes: k141_190_30
2. Pantoate---beta-alanine ligase (PBAL), EC 6.3.2.1
   Beta-Alanine + ATP + (R)-Pantoate => AMP + H+ + (R)-Pantothenate + Diphosphate  (cytosol)
   Genes: k141_19_17

Ubiquinone and other terpenoid-quinone biosynthesis
1. 2 succinyl 6 hydroxy 2 4 cyclohexadiene 1 carboxylate synthase (2S6HCCi), EC 2.2.1.9, 2.5.1.64, 4.1.1.71, 4.1.3.-, 4.2.99.20
   2-Oxoglutarate + H+ + Isochorismate <=> 2-Succinyl-6-hydroxy-2,4-cyclohexadiene-1-carboxylate + CO2 + Pyruvate  (cytosol)
   Genes: k141_64_29
2. R05611 (OPP)
   All-trans-Heptaprenyl diphosphate + Isopentenyl diphosphate => All-trans-Octaprenyl diphosphate + Diphosphate  (cytosol)
   Genes: k141_36_18

Benzoate degradation
1. 3-oxoadipyl-CoA thiolase (3OXCOAT), EC 2.3.1.16, 2.3.1.174
   CoA + 3-Oxoadipyl-CoA => Acetyl-CoA + Succinyl-CoA  (cytosol)
2. 4 carboxymuconolactone decarboxylase (CMLDC), EC 4.1.1.44
   4-Carboxymuconolactone + H+ => 5-Oxo-4,5-dihydrofuran-2-acetate + CO2  (cytosol)
   Genes: k141_233_39

Cofactor and Prosthetic Group Biosynthesis, Thiamine Metabolism
1. 4 hydroxy benzyl alcohol dehydrogenase (4HBADH)
   4-Hydroxy-benzyl alcohol + NAD+ <=> 4-Hydroxybenzaldehyde + H+ + NADH  (cytosol)

Pentose and glucuronate interconversions
1. Alpha-N-arabinofuranosidase (ABFA)
   Alpha-L-Arabinan (3 subunits) + 2 H2O => 3 L-Arabinose  (extracellular space)
   Genes: k141_81_56

Alternate Carbon, Butanediol Metabolism
1. Acetoin dehydrogenase (ACTD2)
   R Acetoin + CoA + NAD+ => Acetaldehyde + Acetyl-CoA + H+ + NADH  (cytosol)
   Genes: k141_209_18 and k141_257_2

Coenzymes and prosthetic groups
1. 4 amino 5 hydroxymethyl 2 methylpyrimidine synthetase (AHMMPS_1)
   5-amino-1-(5-phospho-D-ribosyl)imidazole + H2O => 4-Amino-5-hydroxymethyl-2-methylpyrimidine + Glycolaldehyde + 0.5 O2 + Phosphate  (cytosol)
   Genes: k141_190_63
2. Biotin synthase (BTS_1), EC 2.8.1.6
   Dethiobiotin + 2 Sulfur => Biotin + Hydrogen sulfide  (cytosol)
   Genes: k141_93_6

Amino acid metabolism: Cysteine and Methionine metabolism
1. O-aceytlhomoserine thiol lyase (AHSERL2_1)
   O Acetyl L homoserine + Hydrogen sulfide => Acetate + L-Homocysteine + H+  (cytosol)
   Genes: k141_110_24

Purine metabolism (De novo)
1. Phosphoribosylaminoimidazole carboxylase  ATP dependent (AIRC1)
   5-amino-1-(5-phospho-D-ribosyl)imidazole + ATP + CO2 + H2O => 5-amino-1-(5-phospho-D-ribosyl)imidazole-4-carboxylate + ADP + 2 H+ + Phosphate  (cytosol)
   Genes: k141_230_20
2. Phosphoribosylamine---glycine ligase (PPRGL), EC 6.3.4.13
   ATP + Glycine + 5-Phospho-beta-D-ribosylamine <=> ADP + N1-(5-Phospho-D-ribosyl)glycinamide + H+ + Phosphate  (cytosol)
   Genes: k141_36_8

IMP Biosynthesis
1. Phosphoribosylaminoimidazole carboxylase (AIRCr), EC 4.1.1.21
   5-amino-1-(5-phospho-D-ribosyl)imidazole + CO2 <=> 5-amino-1-(5-phospho-D-ribosyl)imidazole-4-carboxylate + H+  (cytosol)
   Genes: k141_230_20 or (k141_201_14 and k141_230_20)

Glycerolipid metabolism
1. Alcohol dehydrogenase  glycerol  NADP (ALCD19y), EC 1.1.1.2, 1.1.1.21, 1.1.1.372, 1.1.1.72
   D-Glyceraldehyde + H+ + NADPH <=> Glycerol + NADP+  (cytosol)
   Genes: k141_129_13

1 2 Propanediol Catabolism
1. Alcohol dehydrogenase Propanal (ALCD3ir), EC 1.1.1.1, 1.1.1.2, 1.1.1.202, 1.1.1.21, 1.1.1.51
   H+ + NADH + Propanal <=> NAD+ + 1-Propanol  (cytosol)
   Genes: k141_129_13

Phenylalanine, tyrosine and tryptophan biosynthesis
1. Anthranilate synthase 2 (ANS2), EC 4.1.3.27
   Chorismate + Ammonium => Anthranilate + H2O + H+ + Pyruvate  (cytosol)
   Genes: k141_28_37 or k141_28_38 or (k141_28_37 and k141_28_38)
2. Quinate dehydrogenase  NADP (QUIDHy)
   NADP+ + Quinate <=> 3-Dehydroquinate + H+ + NADPH  (cytosol)
   Genes: k141_167_7

beta-Alanine metabolism
1. Nalpha-(beta-alanyl)-L-histidine hydrolase IR (NBAHH_ir)
   L-Carnosine + H2O => Beta-Alanine + L-Histidine  (cytosol)
   Genes: k141_108_22
2. B alanine pyruvate aminotransferase (APATr), EC 2.6.1.18
   Beta-Alanine + Pyruvate <=> L-Alanine + Malonate semialdehyde  (cytosol)
   Genes: k141_93_6

Alanine, aspartate and glutamate metabolism
1. Aspartate 4-decarboxylase (ASP4DC), EC 4.1.1.12
   L-Aspartate + H+ => L-Alanine + CO2  (cytosol)
   Genes: k141_161_9

Cell Envelope Biosynthesis, Cellulose Metabolism
1. Beta glucosidase  periplasmic (BGLApp)
   Cellobiose + H2O => 2 D-Glucose  (periplasm)
   Genes: k141_261_7

Alternate Carbon and Nitrogen source, Nucleotide Metabolism
1. Beta ureidopropionase (BUP)
   3-Ureidoisobutyrate + H2O + 2 H+ => L-3-Amino-isobutanoate + CO2 + Ammonium  (cytosol)

Other function
1. Choline dehydrogenase  FAD dependent (CHOLD2), EC 1.1.99.1
   Choline + FAD => Betaine aldehyde + FADH2  (cytosol)
   Genes: k141_129_13

Alternate Carbon and Nitrogen source, D Amino acids Metabolism
1. D Amino acid dehydrogenase  D met (DAAD4)
   FAD + H2O + D-Methionine => 2-keto-4-methylthiobutyrate + FADH2 + Ammonium  (cytosol)

Pyrimidine Biosynthesis
1. Dihydoorotic acid dehydrogenase (DHORD_NAD), EC 1.3.1.14
   NADH + Orotate + H+ => (S)-Dihydroorotate + NAD+  (cytosol)
   Genes: k141_48_1

Methionine Salvage
1. Enolase-phosphatase E1 (ENOPH), EC 3.1.3.77
   2,3-diketo-5-methylthio-1-phosphopentane + H2O => 1,2-Dihydroxy-5-(methylthio)pent-1-en-3-one + Phosphate  (cytosol)

Energy Metabolism
1. Menaquinone:FAD oxidoreductase (FADMQOR)
   FADH2 + Menaquinone 8 => FAD + Menaquinol 8  (cytosol)
   Genes: k141_249_47 or (k141_249_47 and k141_249_48)

Methane metabolism
1. Formate dehydrogenase (FDH), EC 1.2.1.2
   Formate + NAD+ => CO2 + NADH  (cytosol)
   Genes: k141_146_102 or k141_266_10

Phosphate and sulfur
1. FMN dependent monooxygenase  taurine (FDMO4_1)
   Flavin mononucleotide reduced C17H21N4O9P + O2 + Taurine => Aminoacetaldehyde C2H5NO + FMN C17H19N4O9P + H2O + H+ + Sulfite  (cytosol)

Photosynthesis
1. Ferredoxin---NADP+ reductase (FNOR), EC 1.18.1.2
   2 Reduced ferredoxin + H+ + NADP+ <=> 2 Oxidized ferredoxin + NADPH  (cytosol)
   Genes: k141_28_52
2. Mehler reaction (MEHLER), EC 1.6.3.2
   H+ + NADPH + 0.5 O2 => H2O + NADP+  (cytosol)
   Genes: k141_180_4

Cholesterol metabolism
1. Farnesyltranstransferase (FRTT), EC 2.5.1.29
   Farnesyl diphosphate + Isopentenyl diphosphate => Geranylgeranyl diphosphate + Diphosphate  (cytosol)
   Genes: k141_247_18 or k141_278_39 or k141_36_18

Lysine degradation
1. GCDH
   Glutaryl-CoA mitochondria <=> Crotonoyl-CoA + CO2 + H+  (cytosol)

Glucan Metabolism
1. Glucan hydrolysis by beta-1,4- and beta-1,3 glucosidase (GLS)
   Beta-1,3/1,4-glucan (Barley, n=4, Glc beta1->3,4 Glc) + 3 H2O => 4 D-Glucose  (cytosol)
   Genes: k141_121_31 or k141_261_8
2. Glucan hydrolysis by beta-1,4- and beta-1,3 glucosidase (GLS2)
   Beta-1,3/1,4-glucan (Barley, n=6, Glc beta1->3,4 Glc) + 5 H2O => 6 D-Glucose  (cytosol)
   Genes: k141_121_31 or k141_261_8

Photorespiration/Glyoxylate Degredation
1. Gylcine dehydrogenase (deamidating) (GLYDHDA)
   Glyoxylate + H+ + NADH + Ammonium => Glycine + H2O + NAD+  (cytosol)
   Genes: k141_179_42

Calvin cycle/Pentose phosphate pathway
1. Glyoxalase I; Ni-dependent (GLYOX_1), EC 4.4.1.5
   (R)-S-Lactoylglutathione <=> Reduced glutathione + Methylglyoxal  (cytosol)
   Genes: k141_179_17

Glutathione metabolism
1. Glutathione peroxidase (GTHPe), EC 1.11.1.9
   2 Reduced glutathione + Hydrogen peroxide => Oxidized glutathione + 2 H2O  (extracellular space)
   Genes: k141_142_13
2. Glutathione peridoxase (GTHPi), EC 1.11.1.9
   2 Reduced glutathione + Hydrogen peroxide => Oxidized glutathione + 2 H2O  (cytosol)
   Genes: k141_142_13 or k141_192_28

Hydrogen production
1. Bidirectional [NiFe] Hydrogenase (H2ASE_syn), EC 1.12.1.3, 1.12.1.5
   H+ + NADPH <=> Hydrogen + NADP+  (cytosol)
   Genes: k141_266_10 and k141_266_12

Nitrite metabolism
1. Hydroxylamine reductase (HAMR), EC 1.7.1.10, 1.7.99.1
   2 H+ + Hydroxylamine + NADH <=> H2O + NAD+ + Ammonium  (cytosol)
   Genes: k141_190_40
2. NTRARz
   Nitrate + Reduced thioredoxin => H2O + Nitrite + Oxidized thioredoxin  (cytosol)
   Genes: k141_192_28

Teichoic acid biosynthesis
1. Trans-hexaprenyltranstransferase (HEXTT), EC 2.5.1.-
   All trans Hexaprenyl diphosphate + Isopentenyl diphosphate => All-trans-Heptaprenyl diphosphate + Diphosphate  (cytosol)
   Genes: k141_36_18

Tyrosine metabolism
1. 2-hydroxyhepta-2,4-diene-1,7-dioate isomerase (HHDDI)
   2-Hydroxyhepta-2-4-dienedioate <=> 2-Oxohept-3-ene-1,7-dioate  (cytosol)
   Genes: k141_101_88
2. 2-oxo-hept-3-ene-1,7-dioate hydratase (OHEDH), EC 4.2.1.-
   2-Oxohept-3-ene-1,7-dioate + H2O => 2,4-Dihydroxyhept-2-enedioate  (cytosol)

Sulfite metabolism
1. 3-Mercaptopyruvate:Cyanide Sulfurtransferase (HMR_6515)
   Mercaptopyruvate + Sulfite => Pyruvate + Thiosulfate  (cytosol)

Citrate cycle (TCA cycle)
1. Isocitrate dehydrogenase (NAD) (ICDHx), EC 1.1.1.286, 1.1.1.41
   Isocitrate + NAD+ <=> 2-Oxoglutarate + CO2 + NADH  (cytosol)
   Genes: k141_186_20

Fatty acid elongation
1. B-ketoacyl synthetase (palmitate, n-C16:0) (KAS8), EC 2.3.1.41, 2.3.1.85
   Acetyl-CoA + 20 H+ + 7 Malonyl CoA + 14 NADPH => 7 CO2 + 8 CoA + 6 H2O + Hexadecanoate (n-C16:0) + 14 NADP+  (cytosol)
   Genes: (k141_193_25 and k141_219_49) or (k141_193_25 and k141_219_2 and k141_63_134) or (k141_167_18 and k141_193_25 and k141_219_2 and k141_219_49 and k141_63_134)

L-alpha-aminoadipic acid (L-AAA) biosynthesis
1. R00457 (LAT)
   2-Oxoglutarate + L-Lysine <=> L 2 Aminoadipate 6 semialdehyde + L-Glutamate  (cytosol)

Laminarine Metabolism
1. Laminaribiase (LMN2)
   H2O + Laminaribiose => 2 D-Glucose  (cytosol)
   Genes: k141_121_31 or k141_261_8

Membrane Metabolism
1. MCBTS3
   ATP + (R)-3-Hydroxybutanoate + 2 L-Lysine + 2 NADP+ + 3.5 O2 + Octanoyl-CoA (n-C8:0CoA) + Salicylate + L-Serine => ADP + Carboxymycobactin T (R=8 carbon, final carbon is carboxyl group) + CO2 + CoA + 5 H2O + 2 H+ + 2 NADPH + Phosphate  (cytosol)
   Genes: k141_63_134

Cofactor and Prosthetic Group Biosynthesis, Terpenoid backbone biosynthesis
1. 2-C-methyl-D-erythritol 4-phosphate cytidylyltransferase (MEPCT_1)
   2-C-methyl-D-erythritol 4-phosphate + CTP + H+ => 4-(cytidine 5'-diphospho)-2-C-methyl-D-erythritol + Diphosphate  (cytosol)
   Genes: k141_101_57

Cell Wall/Membrane/Envelope Metabolism
1. Myo-inositol 1-phosphatase (MI1PP_1)
   H2O + 1D-myo-Inositol 1-phosphate => Myo-Inositol + Phosphate  (cytosol)
   Genes: k141_80_2
2. UDP-N-acetylglucosamine 1-carboxyvinyltransferase (UAGCVT_1)
   Phosphoenolpyruvate + UDP-N-acetyl-D-glucosamine => Phosphate + UDP-N-acetyl-3-O-(1-carboxyvinyl)-D-glucosamine  (cytosol)
   Genes: k141_100_61

Cofactor biosynthesis: Folate biosynthesis
1. 5, 10 methylenetetrahydrofolate reductase NADPH (MTHFR3_1), EC 1.5.1.20
   2 H+ + 5,10-Methylenetetrahydrofolate + NADPH => 5-Methyltetrahydrofolate + NADP+  (cytosol)
   Genes: k141_154_26 or k141_219_39

Respiratory chain
1. NDH 1 (NDH_1)
   3 H+ [cytosol] + Menaquinone 6 [cytosol] + NADPH [cytosol] => 2 H+ [extracellular space] + Menaquinol 6 [cytosol] + NADP+ [cytosol]
   Genes: k141_266_11 and k141_38_13 and k141_38_15 and k141_38_19 and k141_38_21 and k141_38_22

Other
1. Ammomnium proton dissociation (NH3c)
   H+ + Ammonia <=> Ammonium  (cytosol)
   Genes: none (spontaneous)

NO3 transport
1. Nitrate transport, extracellular (NO3t)
   Nitrate [extracellular space] <=> Nitrate [cytosol]
   Genes: k141_209_139

Biomass and maintenance functions
1. Nucleoside-triphosphatase (ATP) (NTP1), EC 3.6.1.15, 3.6.1.3, 3.6.1.5, 3.6.1.8, 3.6.3.1, 3.6.3.10, 3.6.3.11, 3.6.3.12, 3.6.3.14, 3.6.3.15, 3.6.3.16, 3.6.3.17, 3.6.3.18, 3.6.3.19, 3.6.3.2, 3.6.3.20, 3.6.3.21, 3.6.3.22, 3.6.3.23, 3.6.3.24, 3.6.3.25, 3.6.3.26, 3.6.3.27, 3.6.3.28, 3.6.3.29, 3.6.3.3, 3.6.3.30, 3.6.3.31, 3.6.3.32, 3.6.3.33, 3.6.3.34, 3.6.3.35, 3.6.3.36, 3.6.3.37, 3.6.3.38, 3.6.3.39, 3.6.3.4, 3.6.3.40, 3.6.3.41, 3.6.3.42, 3.6.3.43, 3.6.3.44, 3.6.3.46, 3.6.3.47, 3.6.3.48, 3.6.3.49, 3.6.3.5, 3.6.3.50, 3.6.3.51, 3.6.3.52, 3.6.3.53, 3.6.3.54, 3.6.3.6, 3.6.3.7, 3.6.3.8, 3.6.3.9, 3.6.4.1, 3.6.4.10, 3.6.4.11, 3.6.4.12, 3.6.4.13, 3.6.4.2, 3.6.4.3, 3.6.4.4, 3.6.4.5, 3.6.4.6, 3.6.4.7, 3.6.4.8, 3.6.4.9
   ATP + H2O => ADP + H+ + Phosphate  (cytosol)
   Genes: k141_262_98 or k141_41_10
2. ATP maintenance requirement (ATPM), EC 3.6.1.15, 3.6.1.3, 3.6.1.5
   ATP + H2O => ADP + H+ + Phosphate  (cytosol)

Aromatic Acid Breakdown
1. OPET decarboxylase (OPETDC)
   5-Carboxy-2-oxohept-3-enedioate + H+ => 2-Hydroxyhepta-2-4-dienedioate + CO2  (cytosol)
   Genes: k141_101_88

Phosphonate and phosphate metabolism
1. PPPM
   3 H+ + Phosphoenolpyruvate <=> 3-Phosphonopyruvate  (cytosol)
2. P3PCL
   3-Phosphonopyruvate <=> Phosphonoacetaldehyde + CO2 + 2 H+  (cytosol)

aminophosphonate metabolism
1. Phosphonoacetaldehyde hydrolase (PALDH), EC 3.11.1.1
   Phosphonoacetaldehyde + H2O => Acetaldehyde + Phosphate  (cytosol)
   Genes: k141_44_9

Gluconeogenesis
1. Pyruvate dehydrogenase (lipoamide) (PDHa), EC 1.2.4.1
   H+ + Lipoamide + Pyruvate => S-Acetyldihydrolipoamide + CO2  (cytosol)
   Genes: k141_257_3
2. Pyruvate dehydrogenase (dihydrolipoamide) reversible (PDHbr), EC 2.3.1.12, 2.3.1.168
   S-Acetyldihydrolipoamide + CoA <=> Acetyl-CoA + Dihydrolipoamide  (cytosol)
   Genes: k141_257_3

Vitamin B6 metabolism
1. Pyridoxamine-pyruvic transaminase (PDYXPT_c)
   Pyridoxamine + Pyruvate <=> L-Alanine + Pyridoxal  (cytosol)
2. Pyridoxine oxidase (PYDXNO), EC 1.1.3.12, 1.4.3.5
   O2 + Pyridoxine => Hydrogen peroxide + Pyridoxal  (cytosol)
   Genes: k141_179_20

Phenylalanine metabolism
1. Phenethylamine oxidase (PEAMNO), EC 1.4.3.21, 1.4.3.22, 1.4.3.4, 1.4.3.6
   H2O + O2 + Phenethylamine => Hydrogen peroxide + Ammonium + Phenylacetaldehyde  (cytosol)

Inorganic polyphosphates metabolism
1. Polyphosphate utilization  GDP dependent (PPK50_B)
   47 GDP + Polyphosphate 50 => 47 GTP + Inorganic triphosphate  (cytosol)
   Genes: k141_100_74
2. Polyphosphate kinase  PolyP synthesis (PPK50r)
   47 ATP + Inorganic triphosphate <=> 47 ADP + Polyphosphate 50  (cytosol)
   Genes: k141_100_74

CoA Biosynthesis
1. 4'-Phosphopantothenate:L-cysteine ligase (PPNCL3), EC 6.3.2.5
   D-4'-Phosphopantothenate + ATP + L-Cysteine => N-((R)-4-Phosphopantothenoyl)-L-cysteine + AMP + H+ + Diphosphate  (cytosol)
   Genes: k141_233_4

Translation
1. Pseudouridylate synthase (PSUDS)
   Alpha-D-Ribose 5-phosphate + Uracil => H2O + Pseudouridine 5 phosphate  (cytosol)
   Genes: k141_114_65 or k141_247_32

Pyridoxine Metabolism
1. Pyridoxal oxidase (PYDXO), EC 1.4.3.5
   2 Hydrogen peroxide + Pyridoxamine => 2 H2O + Ammonium + 0.5 O2 + Pyridoxal  (cytosol)
   Genes: k141_179_20

Raffinose Metabolism
1. Raffinose hydrolyzing enzyme (RAFH), EC 3.2.1.26
   H2O + Raffinose => D-Fructose + Melibiose  (cytosol)
   Genes: k141_249_68

ROS Detoxification
1. Superoxide dismutase (SPODM), EC 1.15.1.1
   2 H+ + 2 Superoxide anion => Hydrogen peroxide + O2  (cytosol)
   Genes: k141_190_58

Glycogen and sucrose metabolism
1. Sucrose phosphate synthase (SPS), EC 2.4.1.14
   D-Fructose 6-phosphate + UDPglucose => H+ + Sucrose 6-phosphate + UDP  (cytosol)
   Genes: k141_146_120

FUM transport
1. Succinate:fumarate antiporter (SUCFUMt)
   Fumarate [extracellular space] + Succinate [cytosol] <=> Fumarate [cytosol] + Succinate [extracellular space]
   Genes: k141_78_10

Thiamin Biosynthesis
1. THZSN
   L-Cysteine + 1-deoxy-D-xylulose + L-Tyrosine => 4-Hydroxy-benzyl alcohol + 4-Methyl-5-(2-hydroxyethyl)-thiazole + CO2 + H2O + 2 H+ + Ammonium + Pyruvate  (cytosol)
   Genes: k141_190_65

Tryptophan metabolism
1. Tryptophan transaminase (TRPTA), EC 2.6.1.27
   2-Oxoglutarate + L-Tryptophan <=> L-Glutamate + Indolepyruvate  (cytosol)
   Genes: k141_101_45 or k141_110_16 or k141_247_24 or k141_55_27

Aminosugar metabolism
1. UDP-N-acetyl-D-glucosamine 2-epimerase (Hydrolysis) (UAG2EMA), EC 3.2.1.183, 5.1.3.14, 5.1.3.7
   H2O + UDP-N-acetyl-D-glucosamine <=> N-Acetyl-D-mannosamine + H+ + UDP  (cytosol)
   Genes: k141_146_152 or k141_6_48 or k141_89_16 or k141_89_183
2. UDP-N-acetylglucosamine 4-epimerase (UAG4Ei), EC 5.1.3.2, 5.1.3.7
   UDP-N-acetyl-D-glucosamine <=> UDP-N-acetyl-D-galactosamine  (cytosol)
   Genes: k141_191_1 or k141_6_48